One subsystem of AGORA2 Bacillus cereus VD115, a genome-scale metabolic model of Bacillus cereus VD115, version 2.01: 3 reactions and 4 genes.

- 5-Hydroxyisourate + H2O <=> (R)-Allantoin + CO2 in the cytosol. RE3351C, no gene assigned.
- ATP + Dephospho-CoA + H+ <=> Adenine + 2-(5-triphosphoribosyl)-3-dephospho-CoA in the cytosol. triphosphoribosyl-dephospho-CoA synthase, encoded by IIO_RS05755 or IIO_RS21290 or WP_000517536.1.
- H2O + Peptide-L-methionine + Oxidized thioredoxin <=> Peptide-L-methionine (R)-S-oxide + Reduced thioredoxin in the cytosol. Peptide-methionine thioredoxin-disulfide S-oxidoreductase, encoded by IIO_RS20680.

Genes: IIO_RS05755, IIO_RS21290, WP_000517536.1, IIO_RS20680

Subsystem: Others